One subsystem of AGORA2 Escherichia coli KTE186, a genome-scale metabolic model of Escherichia coli KTE186, version 2.01: 3 reactions and 5 genes.

reaction | equation | compartment | EC | gene rule | PMID
3alpha,7alpha,24-trihydroxy-5beta-cholestanoyl-CoA oxidoreductase (NAD) | 25(S)-trihydroxycoprostanoyl-CoA + NAD+ <-> 3a,7a-Dihydroxy-5b-24-oxocholestanoyl-CoA + H+ + NADH | cytosol | - | A13I_RS23250 or A13I_RS15310 | -
11-Deoxycorticosterone ketol-isomerase | 11-deoxycorticosterone <-> 20-Hydroxy-3-oxopregn-4-en-21-al | cytosol | - | WP_000724161.1 or A13I_RS21270 | -
Steryl-Sulfatase | 3beta-hydroxyandrost-5-en-17-one 3-sulfate(1-) + H2O -> 3beta-hydroxyandrost-5-en-17-one + H+ + sulfate | cytosol | 3.1.6.2 | A13I_RS16180 | -

Genes: A13I_RS23250, A13I_RS15310, WP_000724161.1, A13I_RS21270, A13I_RS16180

Subsystem: Steroid metabolism